# Cardiolipin Biosynthesis CL(a-13:0/i-20:0/i-22:0/i-12:0) (SMP0048126, PW049032)

Organism: Homo sapiens
Category: Disease

## Description
Cardiolipin (CL) is an important component of the inner mitochondrial membrane where it constitutes about 20% of the total lipid composition. It is essential for the optimal function of numerous enzymes that are involved in mitochondrial energy metabolism. (Wikipedia) Cardiolipin biosynthesis occurs mainly in the mitochondria, but there also exists an alternative synthesis route for CDP-diacylglycerol that takes place in the endoplasmic reticulum. This second route may supplement this pathway. All membrane-localized enzymes are coloured dark green in the image. First, dihydroxyacetone phosphate (or glycerone phosphate) from glycolysis is used by the cytosolic enzyme glycerol-3-phosphate dehydrogenase [NAD(+)] to synthesize sn-glycerol 3-phosphate. Second, the mitochondrial outer membrane enzyme glycerol-3-phosphate acyltransferase esterifies an acyl-group to the sn-1 position of sn-glycerol 3-phosphate to form 1-acyl-sn-glycerol 3-phosphate (lysophosphatidic acid or LPA). Third, the enzyme 1-acyl-sn-glycerol-3-phosphate acyltransferase converts LPA into phosphatidic acid (PA or 1,2-diacyl-sn-glycerol 3-phosphate) by esterifying an acyl-group to the sn-2 position of the glycerol backbone. PA is then transferred to the inner mitochondrial membrane to continue cardiolipin synthesis. Fourth, magnesium-dependent phosphatidate cytidylyltransferase catalyzes the conversion of PA into CDP-diacylglycerol. Fifth, CDP-diacylglycerol--glycerol-3-phosphate 3-phosphatidyltransferase synthesizes phosphatidylglycerophosphate (PGP). Sixth, phosphatidylglycerophosphatase and protein-tyrosine phosphatase dephosphorylates PGP to form phosphatidylglycerol (PG). Last, cardiolipin synthase catalyzes the synthesis of cardiolipin by transferring a phosphatidyl group from a second CDP-diacylglycerol to PG. It requires a divalent metal cation cofactor. Newly synthesized cardiolipins undergo remodeling, a process carried out by the enzyme tafazzin. A mutated tafazzin gene disrupts this post-synthetic remodeling and causes Barth syndrome (BTHS), an X-linked human disease (PMID: 16973164). BTHS patients seem to lack acyl specificity and consequently, many potential cardiolipin species can exist (PMID: 16226238).

## Reactions
1. NADH + Dihydroxyacetone phosphate + Hydrogen Ion => NAD + Glycerol 3-phosphate; enzyme: Glycerol-3-phosphate dehydrogenase [NAD(+)], cytoplasmic (GPD1)
2. Anteisotridecanoyl-CoA + Glycerol 3-phosphate => Coenzyme A + LPA(a-13:0/0:0); enzyme: Glycerol-3-phosphate acyltransferase 1, mitochondrial (GPAM)
3. LPA(a-13:0/0:0) + Isoeicosanoyl-CoA => Coenzyme A + PA(a-13:0/i-20:0); enzyme: 1-acyl-sn-glycerol-3-phosphate acyltransferase epsilon (AGPAT5)
4. Cytidine triphosphate + PA(a-13:0/i-20:0) => CDP-DG(a-13:0/i-20:0) + Pyrophosphate; enzyme: Phosphatidate cytidylyltransferase 2 (CDS2); EC 2.7.7.41
5. CDP-DG(a-13:0/i-20:0) + Glycerol 3-phosphate => Cytidine monophosphate + PGP(a-13:0/i-20:0); enzyme: CDP-diacylglycerol--glycerol-3-phosphate 3-phosphatidyltransferase, mitochondrial (PGS1); EC 2.7.8.5
6. Water + PGP(a-13:0/i-20:0) => PG(a-13:0/i-20:0) + Phosphate; enzyme: Phosphatidylglycerophosphatase and protein-tyrosine phosphatase 1 (PTPMT1)
7. PG(a-13:0/i-20:0) + CDP-DG(i-22:0/i-12:0) => Cytidine monophosphate + CL(a-13:0/i-20:0/i-22:0/i-12:0); enzyme: Cardiolipin synthase (CRLS1)

## Linked pathways
Glycolysis via Dihydroxyacetone phosphate

## Proteins
Phosphatidate cytidylyltransferase 2 (CDS2, O95674); Cardiolipin synthase (CRLS1, Q9UJA2); CDP-diacylglycerol--glycerol-3-phosphate 3-phosphatidyltransferase, mitochondrial (PGS1, Q32NB8); Glycerol-3-phosphate acyltransferase 1, mitochondrial (GPAM, Q9HCL2); Glycerol-3-phosphate dehydrogenase [NAD(+)], cytoplasmic (GPD1, P21695); Phosphatidylglycerophosphatase and protein-tyrosine phosphatase 1 (PTPMT1, Q8WUK0); 1-acyl-sn-glycerol-3-phosphate acyltransferase epsilon (AGPAT5, Q9NUQ2)

## Metabolites
Anteisotridecanoyl-CoA; CDP-DG(a-13:0/i-20:0); CDP-DG(i-22:0/i-12:0); CL(a-13:0/i-20:0/i-22:0/i-12:0); Coenzyme A; Cytidine monophosphate; Cytidine triphosphate; Dihydroxyacetone phosphate; Glycerol 3-phosphate; Hydrogen Ion; Isoeicosanoyl-CoA; LPA(a-13:0/0:0); NAD; NADH; PA(a-13:0/i-20:0); PG(a-13:0/i-20:0); PGP(a-13:0/i-20:0); Phosphate; Pyrophosphate; Water

## References
PMID 16678169, PMID 21173190, PMID 22409430, PMID 18238778, PMID 16460752, PMID 24549054, PMID 7772607, PMID 14702039, PMID 17974005